One subsystem of temp_beforeGIMME (diCenzo-Lab/011_2023_Soybean_FBA), a genome-scale metabolic model of an organism or community that the file does not name: 47 reactions and 42 genes.
The model file names no subsystems; reactions are grouped by the subsystem or pathway that their identifiers have in BiGG, VMH, KEGG or MetaCyc, so a group may be only a fragment of its pathway.

reaction | equation | compartment | EC | gene rule | PMID
Bacteroid_ATP1ter | <=> Bacteroid_adp + Bacteroid_atp | cytosol | - | Bacteroid_blr4119 | -
Bacteroid_DADK | Bacteroid_atp + Bacteroid_damp <=> Bacteroid_adp + Bacteroid_dadp | cytosol | - | Bacteroid_bll5379 | -
Bacteroid_NDPK1 | Bacteroid_atp + Bacteroid_gdp <=> Bacteroid_adp + Bacteroid_gtp | cytosol | - | Bacteroid_blr4119 | -
Bacteroid_NDPK5 | Bacteroid_atp + Bacteroid_dgdp <=> Bacteroid_adp + Bacteroid_dgtp | cytosol | - | Bacteroid_blr4119 | -
Bacteroid_RNDR1 | Bacteroid_adp + Bacteroid_trdrd => Bacteroid_dadp + Bacteroid_h2o + Bacteroid_trdox | cytosol | - | Bacteroid_bll0006 and (Bacteroid_bll0007 or Bacteroid_bll4274) | -
Bacteroid_ADD | Bacteroid_ade + Bacteroid_h2o + Bacteroid_h => Bacteroid_hxan + Bacteroid_nh3 | cytosol | - | Bacteroid_bll6142 or Bacteroid_blr3165 | -
Bacteroid_PUNP5 | Bacteroid_h + Bacteroid_ins + Bacteroid_pi <=> Bacteroid_hxan + Bacteroid_r1p | cytosol | - | - | -
Bacteroid_XANDa | Bacteroid_h2o + Bacteroid_hxan + Bacteroid_nad => Bacteroid_h + Bacteroid_nadh + Bacteroid_xan | cytosol | - | (Bacteroid_blr2217 and Bacteroid_blr2218 and Bacteroid_blr2219) or (Bacteroid_blr5209 and Bacteroid_blr5210 and Bacteroid_blr5211) | -
Bacteroid_DADA | Bacteroid_dad_2 + Bacteroid_h2o + Bacteroid_h <=> Bacteroid_din + Bacteroid_nh3 | cytosol | - | - | -
Bacteroid_PUNP6 | Bacteroid_din + Bacteroid_pi => Bacteroid_2dr1p + Bacteroid_hxan | cytosol | - | - | -
Bacteroid_GMPS | Bacteroid_atp + Bacteroid_nh3 + Bacteroid_xmp => Bacteroid_amp + Bacteroid_gmp + 2 Bacteroid_h + Bacteroid_ppi | cytosol | - | Bacteroid_bll0553 or Bacteroid_blr3989 | -
Bacteroid_ADK1 | Bacteroid_amp + Bacteroid_atp => 2 Bacteroid_adp | cytosol | - | Bacteroid_bll5379 | -
Bacteroid_ADPT | Bacteroid_ade + Bacteroid_prpp <=> Bacteroid_amp + Bacteroid_ppi | cytosol | - | Bacteroid_blr2490 | -
Bacteroid_AMPN | Bacteroid_amp + Bacteroid_h2o => Bacteroid_ade + Bacteroid_r5p | cytosol | - | Bacteroid_bll7912 | -
Bacteroid_PUNP1 | Bacteroid_adn + Bacteroid_h + Bacteroid_pi <=> Bacteroid_ade + Bacteroid_r1p | cytosol | - | - | -
Bacteroid_PUNP3 | Bacteroid_gsn + Bacteroid_h + Bacteroid_pi <=> Bacteroid_gua + Bacteroid_r1p | cytosol | - | - | -
Bacteroid_GUAD | Bacteroid_gua + Bacteroid_h2o + Bacteroid_h => Bacteroid_nh3 + Bacteroid_xan | cytosol | - | Bacteroid_blr3880 | -
Bacteroid_PUNP7 | Bacteroid_h + Bacteroid_pi + Bacteroid_xtsn <=> Bacteroid_r1p + Bacteroid_xan | cytosol | - | - | -
Bacteroid_RPPPM | Bacteroid_r1p <=> Bacteroid_h + Bacteroid_r5p | cytosol | - | Bacteroid_bll8126 or Bacteroid_blr2389 | -
Bacteroid_POPT | Bacteroid_gtp + Bacteroid_pyr <=> Bacteroid_gdp + Bacteroid_h + Bacteroid_pep | cytosol | - | Bacteroid_blr7138 | -
Bacteroid_RNDR2 | Bacteroid_gdp + Bacteroid_trdrd => Bacteroid_dgdp + Bacteroid_h2o + Bacteroid_trdox | cytosol | - | Bacteroid_bll0006 and (Bacteroid_bll0007 or Bacteroid_bll4274) | -
Bacteroid_PYK3 | Bacteroid_dgtp + Bacteroid_pyr <=> Bacteroid_dgdp + Bacteroid_h + Bacteroid_pep | cytosol | - | Bacteroid_blr7138 | -
Bacteroid_ATPM | Bacteroid_atp + Bacteroid_h2o => Bacteroid_adp + Bacteroid_h + Bacteroid_pi | cytosol | - | Bacteroid_bll0673 | -
Bacteroid_NTD8 | Bacteroid_dgmp + Bacteroid_h2o <=> Bacteroid_dgsn + Bacteroid_pi | cytosol | - | Bacteroid_bll2654 or Bacteroid_bll4746 | -
Bacteroid_ATPMR | Bacteroid_atp + Bacteroid_h2o => Bacteroid_adp + Bacteroid_h + Bacteroid_pi | cytosol | - | Bacteroid_bll0673 | -
Bacteroid_GMPS2 | Bacteroid_atp + Bacteroid_gln__L + Bacteroid_h2o + Bacteroid_xmp => Bacteroid_amp + Bacteroid_glu__L + Bacteroid_gmp + 2 Bacteroid_h + Bacteroid_ppi | cytosol | - | Bacteroid_bll0553 or Bacteroid_blr3989 | -
Bacteroid_NTD7 | Bacteroid_amp + Bacteroid_h2o => Bacteroid_adn + Bacteroid_pi | cytosol | - | Bacteroid_bll2654 or Bacteroid_bll4746 | -
Bacteroid_GK1 | Bacteroid_atp + Bacteroid_gmp => Bacteroid_adp + Bacteroid_gdp | cytosol | - | Bacteroid_blr4088 | -
Bacteroid_GUAPRTr | Bacteroid_gua + Bacteroid_prpp <=> Bacteroid_gmp + Bacteroid_ppi | cytosol | - | Bacteroid_bll5610 or Bacteroid_blr2490 | -
Bacteroid_NTD9 | Bacteroid_gmp + Bacteroid_h2o => Bacteroid_gsn + Bacteroid_pi | cytosol | - | Bacteroid_bll2654 or Bacteroid_bll4746 | -
Bacteroid_XPPT | Bacteroid_prpp + Bacteroid_xan <=> Bacteroid_ppi + Bacteroid_xmp | cytosol | - | Bacteroid_bll5610 | -
Bacteroid_NTD10 | Bacteroid_h2o + Bacteroid_xmp => Bacteroid_pi + Bacteroid_xtsn | cytosol | - | Bacteroid_bll2654 or Bacteroid_bll4746 | -
Bacteroid_IMPC | Bacteroid_h2o + Bacteroid_imp <=> Bacteroid_fprica | cytosol | - | Bacteroid_blr0581 | -
Bacteroid_IMPD | Bacteroid_h2o + Bacteroid_imp + Bacteroid_nad => Bacteroid_h + Bacteroid_nadh + Bacteroid_xmp | cytosol | - | Bacteroid_blr3972 | -
Bacteroid_NTD11 | Bacteroid_h2o + Bacteroid_imp => Bacteroid_ins + Bacteroid_pi | cytosol | - | Bacteroid_bll2654 or Bacteroid_bll4746 | -
Bacteroid_NTD6 | Bacteroid_damp + Bacteroid_h2o => Bacteroid_dad_2 + Bacteroid_pi | cytosol | - | Bacteroid_bll2654 or Bacteroid_bll4746 | -
Bacteroid_NTPP2 | Bacteroid_gtp + Bacteroid_h2o => Bacteroid_gmp + Bacteroid_h + Bacteroid_ppi | cytosol | - | Bacteroid_bll4494 | -
Bacteroid_NTPTP1 | Bacteroid_dgtp + Bacteroid_h2o => Bacteroid_dgsn + Bacteroid_pppi | cytosol | - | Bacteroid_bll4758 | -
Bacteroid_PRFGS | Bacteroid_atp + Bacteroid_fgam + Bacteroid_gln__L + Bacteroid_h2o => Bacteroid_adp + Bacteroid_fpram + Bacteroid_glu__L + Bacteroid_h + Bacteroid_pi | cytosol | - | Bacteroid_bll5719 or Bacteroid_bll5723 or Bacteroid_bsl5728 | -
Bacteroid_PRAIS | Bacteroid_atp + Bacteroid_fpram => Bacteroid_adp + Bacteroid_air + 2 Bacteroid_h + Bacteroid_pi | cytosol | - | Bacteroid_blr4125 | -
Bacteroid_AIRC2 | Bacteroid_air + Bacteroid_atp + Bacteroid_hco3 => Bacteroid_5caiz + Bacteroid_adp + Bacteroid_h + Bacteroid_pi | cytosol | - | Bacteroid_blr7115 | -
Bacteroid_AIRC3 | Bacteroid_5caiz <=> Bacteroid_5aizc | cytosol | - | Bacteroid_blr7114 | -
Bacteroid_PRASCS | Bacteroid_5aizc + Bacteroid_asp__L + Bacteroid_atp => Bacteroid_25aics + Bacteroid_adp + Bacteroid_h + Bacteroid_pi | cytosol | - | Bacteroid_bll0812 or Bacteroid_bll5729 | -
Bacteroid_ADSL2r | Bacteroid_25aics <=> Bacteroid_aicar + Bacteroid_fum | cytosol | - | Bacteroid_blr5690 | -
Bacteroid_ARPDPT | Bacteroid_atp + Bacteroid_r5p => Bacteroid_amp + Bacteroid_h + Bacteroid_prpp | cytosol | - | Bacteroid_bll3116 or Bacteroid_blr7448 | -
Bacteroid_DGK1 | Bacteroid_atp + Bacteroid_dgmp => Bacteroid_adp + Bacteroid_dgdp | cytosol | - | Bacteroid_blr4088 | -
Bacteroid_PRAGS | Bacteroid_atp + Bacteroid_gly + Bacteroid_pram => Bacteroid_adp + Bacteroid_gar + Bacteroid_h + Bacteroid_pi | cytosol | - | Bacteroid_bll7498 | -

Subsystem: bja00230